AU2 (SystemsBioinformatics/pub-data): map00040
Organism: Lactiplantibacillus plantarum WCFS1
3 reactions and 3 genes.

1. Galactose 1 phosphate uridylyltransferase, EC 2.7.7.10, 2.7.7.64
   Alpha-D-Galactose 1-phosphate + H+ + UTP C9H11N2O15P3 <=> UDPgalactose + Diphosphate  (cytosol)
   Genes: lp_3480

2. UTP-glucose-1-phosphate uridylyltransferase (irreversible), EC 2.7.7.64, 2.7.7.9
   H+ + D-Glucose 1-phosphate + UTP C9H11N2O15P3 => UDPglucose + Diphosphate  (cytosol)
   Genes: lp_0757

3. Ribulose 5-phosphate 3-epimerase, EC 5.1.3.1
   D-Ribulose 5-phosphate <=> D-Xylulose 5-phosphate  (cytosol)
   Genes: lp_1621

Genes: lp_3480, lp_0757, lp_1621